One subsystem of 1348662.3 (emmamglass/ProbioticsAndWomensHealth), a genome-scale metabolic model of Corynebacterium argentoratense DSM 44202: 7 reactions and 15 genes.
The model file names no subsystems; reactions are grouped by the subsystem or pathway that their identifiers have in BiGG, VMH, KEGG or MetaCyc, so a group may be only a fragment of its pathway.
The model names genes by KEGG entries, such as cgy:CGLY_10085. These are probably homologs, not this organism's own genes.

- 2-Phosphoglycolate + H2O => Phosphate + Glycolate in the cytosol. Phosphoglycolate Phosphatase, Glyoxysomal (EC 3.1.3.18), encoded by cgy:CGLY_10085.
- Glycolate + O2 => H2O2 + Glyoxalate in the cytosol. (S)-2-Hydroxy-Acid Oxidase (EC 1.1.3.15), encoded by mthr:MSTHT_1800 or tab:CIG75_12620 or cdp:CD241_1149 or dao:Desac_0637.
- NAD + Glycolate <=> NADH + Glyoxalate + H+ in the cytosol. Glycolate dehydrogenase (NAD) (EC 1.1.1.26, 1.1.1.29, 1.1.99.14), encoded by nge:Natgr_2463.
- 2 H2O2 => 2 H2O + O2 in the cytosol. CAT (EC 1.11.1.21, 1.11.1.6), encoded by caz:CARG_00535.
- Ethylmalonyl-CoA <=> (2R)-ethylmalonyl-CoA in the cytosol. (2S)-ethylmalonyl-CoA epimerase (EC 5.1.99.1), encoded by pste:PSTEL_15820 or caz:CARG_06375.
- H2O + 10-Formyltetrahydrofolate <=> Formate + H+ + Tetrahydrofolate in the cytosol. Formyltetrahydrofolate Hydrolase (EC 3.5.1.10), encoded by caz:CARG_00830.
- NAD + Glycine + Tetrahydrofolate <=> NADH + CO2 + NH3 + 5-10-Methylenetetrahydrofolate in the cytosol. Aminomethyltransferase (EC 1.4.4.2, 1.8.1.4, 2.1.2.10), encoded by hje:HacjB3_13565 or caz:CARG_00790 or aft:BBF96_05545 or ehr:EHR_12850 or dru:Desru_3401.

Genes: mthr:MSTHT_1800, tab:CIG75_12620, cdp:CD241_1149, dao:Desac_0637, hje:HacjB3_13565, caz:CARG_00790, aft:BBF96_05545, ehr:EHR_12850, dru:Desru_3401, cgy:CGLY_10085, nge:Natgr_2463, caz:CARG_00535, pste:PSTEL_15820, caz:CARG_06375, caz:CARG_00830

Subsystem: Glyoxylate and dicarboxylate metabolism